One subsystem of 1262825.0 (lanl/friendlyNets), a genome-scale metabolic model of Clostridium sp. CAG:590: 3 reactions and 3 genes.
The model file names no subsystems; reactions are grouped by the subsystem or pathway that their identifiers have in BiGG, VMH, KEGG or MetaCyc, so a group may be only a fragment of its pathway.

1. UDP-N-acetylmuramate:L-alanine ligase (ADP-forming), EC 6.3.2.8
   UDP-MurNAc + ATP + L-Alanine → UDP-N-acetylmuramoyl-L-alanine + ADP + Phosphate + H+  (cytosol)
   Genes: CCX87142.1

2. UDP-N-acetylmuramoyl-L-alanine:D-glutamate ligase(ADP-forming), EC 6.3.2.9
   ATP + D-Glutamate + UDP-N-acetylmuramoyl-L-alanine → ADP + Phosphate + H+ + UDP-N-acetylmuramoyl-L-alanyl-D-glutamate  (cytosol)
   Genes: CCX89195.1

3. glutamate racemase, EC 5.1.1.3
   L-Glutamate ⇌ D-Glutamate  (cytosol)
   Genes: CCX85876.1

Subsystem: D-Glutamine and D-glutamate metabolism